De Novo Triacylglycerol Biosynthesis TG(a-21:0/i-19:0/i-22:0) (SMP0106948, PW107989)

Organism: Rattus norvegicus
Category: Metabolic

Summary
A triglyceride (TG, triacylglycerol, TAG, or triacylglyceride) is an ester derived from glycerol and three fatty acids. Triglycerides are the main constituents of body fat in humans and other animals, as well as vegetable fat. They are also present in the blood to enable the bidirectional transference of adipose fat and blood glucose from the liver, and are a major component of human skin oils (Wikipedia). De novo biosynthesis of triglycerides is also known as the phosphatidic acid pathway, and it is mainly associated with the liver and adipose tissue. All membrane-localized enzymes are coloured dark green in the image. First, dihydroxyacetone phosphate (or glycerone phosphate) from glycolysis is used by the cytosolic enzyme glycerol-3-phosphate dehydrogenase [NAD(+)] to synthesize sn-glycerol 3-phosphate. Second, the mitochondrial outer membrane enzyme glycerol-3-phosphate acyltransferase esterifies an acyl-group to the sn-1 position of sn-glycerol 3-phosphate to form 1-acyl-sn-glycerol 3-phosphate (lysophosphatidic acid or LPA). The next three steps are localized to the endoplasmic reticulum membrane. The enzyme 1-acyl-sn-glycerol-3-phosphate acyltransferase converts LPA into phosphatidic acid (1,2-diacyl-sn-glycerol 3-phosphate) by esterifying an acyl-group to the sn-2 position of the glycerol backbone. Next, magnesium-dependent phosphatidate phosphatase catalyzes the conversion of phosphatidic acid into diacylglycerol. Last, the enzyme diacylglycerol O-acyltransferase synthesizes triacylglycerol from diacylglycerol and a fatty acyl-CoA.

Reactions
1. NADH + Dihydroxyacetone phosphate + Hydrogen Ion => NAD + Glycerol 3-phosphate; enzyme: Glycerol-3-phosphate dehydrogenase [NAD(+)], cytoplasmic (Gpd1l)
2. Anteisoheneicosanoyl-CoA + Glycerol 3-phosphate => Coenzyme A + LPA(a-21:0/0:0); enzyme: Glycerol-3-phosphate acyltransferase 2, mitochondrial (Gpat2)
3. Transport: LPA(a-21:0/0:0) [Mitochondrial Outer Membrane] => LPA(a-21:0/0:0) [Endoplasmic Reticulum Membrane]
4. Isononadecanoyl-CoA + LPA(a-21:0/0:0) => Coenzyme A + PA(a-21:0/i-19:0); enzyme: 1-acylglycerol-3-phosphate O-acyltransferase 1
5. Water + PA(a-21:0/i-19:0) => DG(a-21:0/i-19:0/0:0) + Phosphate; enzyme: Lipin 2
6. DG(a-21:0/i-19:0/0:0) + Isodocosanoyl-CoA => Coenzyme A + TG(a-21:0/i-19:0/i-22:0); enzyme: Diacylglycerol O-acyltransferase (Dgat1)

Linked pathways
Glycolysis via Dihydroxyacetone phosphate

Proteins
Glycerol-3-phosphate dehydrogenase [NAD(+)] (Gpd1l, D3ZAP9); Glycerol-3-phosphate acyltransferase 2, mitochondrial (Gpat2, D3ZI76); 1-acylglycerol-3-phosphate O-acyltransferase 1; Lipin 2; Diacylglycerol O-acyltransferase 1 (Dgat1, Q9ERM3)

Metabolites
Anteisoheneicosanoyl-CoA; Coenzyme A; DG(a-21:0/i-19:0/0:0); Dihydroxyacetone phosphate; Glycerol 3-phosphate; Hydrogen Ion; Isodocosanoyl-CoA; Isononadecanoyl-CoA; LPA(a-21:0/0:0); NAD; NADH; PA(a-21:0/i-19:0); Phosphate; TG(a-21:0/i-19:0/i-22:0); Water